SRR9206185.asm1 (Gibbons-Lab/2021_microbiome_course_data): Methionine Metabolism
Organism: an organism or community that the file does not name
27 reactions and 19 genes.
The model file names no subsystems; reactions are grouped by the subsystem or pathway that their identifiers have in BiGG, VMH, KEGG or MetaCyc, so a group may be only a fragment of its pathway.

reaction | equation | compartment | EC | gene rule | PMID
ARD_1: Acireductone dioxygenase | 1,2-Dihydroxy-5-(methylthio)pent-1-en-3-one + O2 => 4-Methylthio-2-oxobutanoate + Formate + H+ | cytosol | 1.13.11.54 | - | -
ARAT: Methionine transaminase | 4-Methylthio-2-oxobutanoate + L-Glutamate <=> 2-Oxoglutarate + H+ + L-Methionine | cytosol | 2.6.1.5, 2.6.1.57 | k141_49_11 or k141_61_21 | -
METAT: Methionine adenosyltransferase | ATP + H2O + L-Methionine => S-Adenosyl-L-methionine + Phosphate + Diphosphate | cytosol | 2.5.1.6 | k141_52_39 | -
CYTOM: Cytosine 5 methyltransferase | S-Adenosyl-L-methionine + Cytosine <=> 5-Methylcytosine + S-Adenosyl-L-homocysteine + H+ | cytosol | 2.1.1.37 | - | -
AHCYSNS: S-adenosylhomocysteine nucleosidase | S-Adenosyl-L-homocysteine + H2O => Adenine + S-Ribosyl-L-homocysteine | cytosol | 3.2.2.9 | k141_67_11 | -
AHCi: Adenosylhomocysteinase | S-Adenosyl-L-homocysteine + H2O <=> Adenosine + L-Homocysteine | cytosol | 3.3.1.1 | k141_130_38 | -
CYSTS: Cystathionine beta synthase | L-Homocysteine + L-Serine => L-Cystathionine + H2O | cytosol | 4.2.1.22 | k141_94_11 or k141_9_7 | -
CYSTGL: Cystathionine g lyase | L-Cystathionine + H2O => 2-Oxobutanoate + L-Cysteine + Ammonium | cytosol | 4.4.1.1 | k141_117_22 or k141_90_29 | -
METB1: Metb1 (rev) | O Acetyl L homoserine + L-Cysteine <=> Acetate + L-Cystathionine + H+ | cytosol | 2.5.1.48 | k141_117_22 | -
HCYSS2 | Acetate + H+ + L-Homocysteine + Sulfite + Oxidized thioredoxin => O Acetyl L homoserine + Reduced thioredoxin + Thiosulfate | cytosol | - | k141_117_22 | -
AHSERL: O acetylhomoserine  thiol  lyase | O Acetyl L homoserine + Methanethiol => Acetate + H+ + L-Methionine | cytosol | 2.5.1.49 | k141_117_22 or (k141_90_29 and k141_94_11) | -
METGL: Methionine g lyase | H2O + L-Methionine => 2-Oxobutanoate + Methanethiol + Ammonium | cytosol | 4.4.1.11 | k141_117_22 | -
METOX1s: Methionine oxidation (spontaneous) | Hydrogen peroxide + L-Methionine => H2O + L-Methionine Sulfoxide | cytosol | - | none (spontaneous) | -
METSOXR1: L-methionine-S-oxide reductase | L-Methionine Sulfoxide + Reduced thioredoxin => H2O + L-Methionine + Oxidized thioredoxin | cytosol | 1.8.4.13, 1.8.4.14 | k141_117_130 or k141_46_51 or (k141_108_45 and k141_46_51) or (k141_108_45 and k141_94_52) or (k141_117_130 and k141_46_51) or (k141_117_130 and k141_94_52) | -
METOX2s: Methionine oxidation 2 (spontaneous) | Hydrogen peroxide + L-Methionine => H2O + L-methionine-R-sulfoxide | cytosol | - | none (spontaneous) | -
METSOXR2: L-methionine-R-sulfoxide reductase | L-methionine-R-sulfoxide + Reduced thioredoxin => H2O + L-Methionine + Oxidized thioredoxin | cytosol | 1.8.4.14 | k141_117_130 or k141_46_51 or (k141_108_45 and k141_46_51) or (k141_108_45 and k141_94_52) or (k141_117_130 and k141_46_51) or (k141_117_130 and k141_94_52) | -
MS_1 | L-Homocysteine + 5 Methyltetrahydropteroyltri L glutamate C25H36N8O12 <=> Tetrahydropteroyltri L glutamate C24H34N8O12 + L-Methionine | cytosol | - | k141_60_70 | -
AHSERL2: O acetylhomoserine  thiol  lyase | O Acetyl L homoserine + Hydrogen sulfide => Acetate + H+ + L-Homocysteine | cytosol | 2.5.1.49 | k141_117_22 or k141_90_29 | -
HCYSMT: Homocysteine S-methyltransferase | S-Adenosyl-L-methionine + L-Homocysteine => S-Adenosyl-L-homocysteine + H+ + L-Methionine | cytosol | 2.1.1.10 | k141_108_85 or k141_67_17 | -
METS: Methionine synthase | 5-Methyltetrahydrofolate + L-Homocysteine => H+ + L-Methionine + 5,6,7,8-Tetrahydrofolate | cytosol | 2.1.1.13 | k141_108_85 | -
SHSL2: O succinylhomoserine lyase  H2S | Hydrogen sulfide + O-Succinyl-L-homoserine <=> L-Homocysteine + Succinate + H+ | cytosol | 2.5.1.-, 2.5.1.48 | k141_117_22 or k141_90_29 | -
SHSL2r: O-succinylhomoserine lyase (H2S) | Hydrogen sulfide + O-Succinyl-L-homoserine <=> H+ + L-Homocysteine + Succinate | cytosol | 2.5.1.-, 2.5.1.48 | k141_117_22 | -
CYSTL: Cystathionine b-lyase | L-Cystathionine + H2O => L-Homocysteine + Ammonium + Pyruvate | cytosol | 4.4.1.8 | k141_117_22 or k141_159_6 or k141_48_112 | -
SHSL1: O-succinylhomoserine lyase (L-cysteine) | L-Cysteine + O-Succinyl-L-homoserine => L-Cystathionine + H+ + Succinate | cytosol | 2.5.1.48 | k141_117_22 or k141_90_29 | -
HSERTA: Homoserine O trans acetylase | Acetyl-CoA + L-Homoserine => O Acetyl L homoserine + CoA | cytosol | 2.3.1.31 | k141_117_22 or k141_49_13 | -
HSST: Homoserine O-succinyltransferase | L-Homoserine + Succinyl-CoA => CoA + O-Succinyl-L-homoserine | cytosol | 2.3.1.46 | k141_49_13 | -
SHSL4r: O succinylhomoserine lyase  elimination   reversible | H2O + O-Succinyl-L-homoserine => 2-Oxobutanoate + H+ + Ammonium + Succinate | cytosol | 2.5.1.48, 4.2.99.9 | k141_117_22 or k141_90_29 | -

Genes: k141_67_11, k141_130_38, k141_117_22, k141_90_29, k141_94_11, k141_49_11, k141_61_21, k141_159_6, k141_48_112, k141_9_7, k141_108_85, k141_67_17, k141_49_13, k141_52_39, k141_117_130, k141_46_51, k141_108_45, k141_94_52, k141_60_70